C5-Branched dibasic acid metabolism - Synechocystis sp. PCC 6803 PCC-N
KEGG pathway sys00660
Organism: Synechocystis sp. PCC 6803 PCC-N (Prokaryotes > Bacteria > Cyanobacteriota > Synechocystis)
Derived from the reference map by orthology, which does not show that the pathway is active here.
Class: Metabolism > Carbohydrate metabolism

[Isoleucine biosynthesis, pyruvate => 2-oxobutanoate (module M00535, partly present)]
1. Pyruvate => (R)-2-Methylmalate. Reaction R07399. No gene is listed for this step.
2. (R)-2-Methylmalate <=> 2-Methylmaleate. (R)-2-Methylmalate <=> 2-Methylmaleate + H2O (R03896, EC 4.2.1.35). Catalysed by 3-isopropylmalate/(R)-2-methylmalate dehydratase large subunit: leuC (SYNPCCN_3030); 3-isopropylmalate/(R)-2-methylmalate dehydratase small subunit: leuD (SYNPCCN_1722).
3. 2-Methylmaleate <=> D-erythro-3-Methylmalate. 2-Methylmaleate + H2O <=> D-erythro-3-Methylmalate (R03898, EC 4.2.1.35). Catalysed by 3-isopropylmalate/(R)-2-methylmalate dehydratase large subunit: leuC; 3-isopropylmalate/(R)-2-methylmalate dehydratase small subunit: leuD.
4. D-erythro-3-Methylmalate <=> 2-Oxobutanoate. 2-Oxobutanoate + CO2 + NADH + H+ <=> D-erythro-3-Methylmalate + NAD+ (R00994, EC 1.1.1.85). Catalysed by 3-isopropylmalate dehydrogenase: leuB (SYNPCCN_1451).

[Further reactions]
  Pyruvate => (S)-2-Acetolactate. (S)-2-Acetolactate + CO2 <=> 2 Pyruvate (R00226, EC 2.2.1.6). Catalysed by acetolactate synthase I/II/III large subunit: ilvG (SYNPCCN_1400), ilvB (SYNPCCN_1407); acetolactate synthase I/III small subunit: ilvN (SYNPCCN_2310).
  Itaconate <=> Itaconyl-CoA. ATP + Itaconate + CoA <=> ADP + Orthophosphate + Itaconyl-CoA (R02404, EC 6.2.1.5). Catalysed by succinyl-CoA synthetase alpha subunit: sucD (SYNPCCN_1804); succinyl-CoA synthetase beta subunit: sucC (SYNPCCN_0368).
